One subsystem of 2018-23-05-mb-genC3 (MaryAnnBlaetke/CBM_C3_C4_Metabolism), a genome-scale metabolic model of Arabidopsis thaliana: 17 reactions and 48 genes.
The model file names no subsystems; reactions are grouped by the subsystem or pathway that their identifiers have in BiGG, VMH, KEGG or MetaCyc, so a group may be only a fragment of its pathway.

- Aspartate + Carbamoyl phosphate => N-Carbamoyl-L-aspartate + Orthophosphate in the chloroplast. Asp carbamoyltransferase (EC 2.1.3.2), encoded by PYRB.
- N-Carbamoyl-L-aspartate => Dihydroorotate + H2O, water in the chloroplast. DHOase_h (EC 3.5.2.3), encoded by PYR4.
- Dihydroorotate + H+, proton + Ubiquinone => Orotate + Ubiquinol in the mitochondrion. DHO dehydrogenase (EC 1.3.5.2), encoded by PYRD.
- Orotate + 5-Phosphoribosyl 1-pyrophosphate => H+, proton + Orotidine 5-phosphate + Diphosphate, Pyrophosphate in the cytosol. ORO PR-transferase (EC 2.4.2.10), encoded by AT3G54470.
- NADPH + H+, proton + Oxidized thioredoxin => NADP+ + Reduced thioredoxin in the cytosol. Thioredoxin reductase (EC 1.8.1.9), encoded by (NTRB or NTRA or NTRC) or GRXC1 or GRXC2 or ROXY1 or ROXY2 or AT2G47870 or AT2G47880 or AT3G62960 or AT1G03020 or AT5G18600 or AT4G15700 or AT4G15680 or AT4G15670 or AT4G15660 or AT2G30540 or AT3G21460.
- Cytidine diphosphate + Reduced thioredoxin => H2O, water + Oxidized thioredoxin + 2-Deoxycytidine 5-diphosphate in the cytosol. Ribonucleoside-diphosphate reductase (EC 1.17.4.1), encoded by RNR1 and (RNR2A or TSO2).
- ATP + Glutamine + H2O, water + Uridine triphosphate => ADP + Cytidine triphosphate + Glutamate + 2 H+, proton + Orthophosphate in the cytosol. CTP synthase (EC 6.3.4.2), encoded by emb2742 or AT4G02120 or AT4G20320 or AT2G34890 or AT1G30820.
- Cytidine triphosphate + H2O, water => Cytidine diphosphate + Orthophosphate in the cytosol. Nucleoside-triphosphatase (EC 3.6.1.15), encoded by APY1 or AT2G02970 or AT1G14250 or AT4G19180 or AT1G14230 or AT1G14240.
- ATP + H+, proton + Uridine 5-phosphate => ADP + Uridine diphosphate in the cytosol. UMP/CMP kinase (EC 2.7.4.14), encoded by PYR6 or AT3G600180.
- Reduced thioredoxin + Uridine diphosphate => H2O, water + Oxidized thioredoxin + 2-Deoxyuridine 5-diphosphate in the cytosol. Ribonucleoside-diphosphate reductase (EC 1.17.4.1), encoded by RNR1 and (RNR2A or TSO2).
- H2O, water + 2-Deoxyuridine 5-triphosphate => 2 H+, proton + Diphosphate, Pyrophosphate + 2-Deoxyuridine 5-monophosphate in the cytosol. Deoxyuridine-triphosphatase (EC 3.6.1.23), encoded by DUT1 or AT4G13720.
- ATP + H+, proton + 2-Deoxythymidine 5-monophosphate => ADP + 2-Deoxythymidine 5-diphosphate in the cytosol. Thymidine monophosphate kinase (EC 2.7.4.9), encoded by ZEU1.
- ATP + 2-Deoxythymidine 5-diphosphate => ADP + 2-Deoxythymidine 5-triphosphate in the cytosol. Nucleoside-diphosphate kinase (EC 2.7.4.6), encoded by NDPK1 or NDPK2 or NDPK3 or AT4G23895 or AT4G23900. PMID 18823588.
- 5,10-Methylenetetrahydrofolate + 2-Deoxyuridine 5-monophosphate => Dihydrofolate + 2-Deoxythymidine 5-monophosphate in the cytosol. Thymidylate synthase (EC 2.1.1.45), encoded by THY-1 or AT2G21550.
- ATP + 2-Deoxyuridine 5-diphosphate => ADP + 2-Deoxyuridine 5-triphosphate in the cytosol. Nucleoside-diphosphate kinase (EC 2.7.4.6), encoded by NDPK1 or NDPK2 or NDPK3 or AT4G23895 or AT4G23900. PMID 18823588.
- ATP + Uridine diphosphate => ADP + H+, proton + Uridine triphosphate in the cytosol. Nucleoside-diphosphate kinase (EC 2.7.4.6), encoded by NDPK1 or NDPK2 or NDPK3 or AT4G23895 or AT4G23900. PMID 18823588.
- ATP + 2-Deoxycytidine 5-diphosphate => ADP + 2-Deoxycytidine 5-triphosphate in the cytosol. Nucleoside-diphosphate kinase (EC 2.7.4.6), encoded by NDPK1 or NDPK2 or NDPK3 or AT4G23895 or AT4G23900. PMID 18823588.

Subsystem: Pyrimidine metabolism